Lactobacillus rossiae DSM 15814 (Tjmoutinho/Lactobacillus), a genome-scale metabolic model of Furfurilactobacillus rossiae DSM 15814: subsystems with one or two reactions
The model file names no subsystems; reactions are grouped by the subsystem or pathway that their identifiers have in BiGG, VMH, KEGG or MetaCyc, so a group may be only a fragment of its pathway.

1. S-ribosylhomocysteine lyase, EC 4.4.1.21
   S-Ribosylhomocysteine -> Homocysteine + 4-5-dihydroxy-2-3-pentanedione  (cytosol)
   Genes: 1114972_._3_._peg_._214
Subsystem: S-adenosyl-L-methionine cycle I

1. 2-Hydroxy-6-oxo-octa-2,4-dienoate acylhydrolase, EC 3.7.1.-
   H2O + 2-Hydroxy-6-oxo-octa-2,4-dienoate <-> H+ + Propionate + Oxopent-4-enoate  (cytosol)
   Genes: 1114972_._3_._peg_._1821
Subsystem: Ethylbenzene degradation

1. diphosphate phosphohydrolase, EC 3.6.1.1
   H2O + PPi -> 2 Phosphate + H+  (cytosol)
   Genes: 1114972_._3_._peg_._450
Subsystem: (aminomethyl)phosphonate degradation

1. D-erythrose 4-phosphate:NAD+ oxidoreductase, EC 1.2.1.72
   H2O + NAD + D-Erythrose4-phosphate -> NADH + 2 H+ + 4-Phosphoerythronate  (cytosol)
   Genes: 1114972_._3_._peg_._1473 or 1114972_._3_._peg_._784
2. Pyridoxal 5-phosphate synthase
   L-Glutamine + Glyceraldehyde3-phosphate + D-Ribulose5-phosphate -> 3 H2O + Phosphate + Pyridoxal phosphate + L-Glutamate + H+  (cytosol)
Subsystem: Vitamin B6 metabolism

1. CTP:ethanolamine-phosphate cytidylyltransferase, EC 2.7.7.14
   CTP + Ciliatine <-> PPi + H+ + CMPciliatine  (cytosol)
   Genes: 1114972_._3_._peg_._282
Subsystem: Phosphonate and phosphinate metabolism

1. 2-deoxy-D-gluconate 3-dehydrogenase, EC 1.1.1.125
   NAD + 2-Deoxy-D-gluconate <-> NADH + H+ + 3-Dehydro-2-deoxy-D-gluconate  (cytosol)
   Genes: 1114972_._3_._peg_._1260 or 1114972_._3_._peg_._2529
Subsystem: 2-deoxy-D-glucose 6-phosphate degradation

1. N-(D-1-carboxyethyl)-beta-alanine:NAD+ oxidoreductase (beta-alanine-forming), EC 1.5.1.26
   H2O + NAD + beta-Alanopine <-> NADH + Pyruvate + H+ + beta-Alanine  (cytosol)
   Genes: 1114972_._3_._peg_._483
Subsystem: pyruvate fermentation to opines

1. rxn07312, EC 2.1.1.41
   S-Adenosyl-L-methionine + Cycloartenol <-> S-Adenosyl-homocysteine + H+ + 24-Methylenecycloartanol  (cytosol)
   Genes: 1114972_._3_._peg_._484
2. S-Adenosyl-L-methionine:zymosterol C-methyltransferase, EC 2.1.1.41
   S-Adenosyl-L-methionine + Zymosterol <-> S-Adenosyl-homocysteine + H+ + Fecosterol  (cytosol)
   Genes: 1114972_._3_._peg_._484
Subsystem: Steroid biosynthesis

1. sucrose:sucrose 1'-beta-D-fructosyltransferase, EC 2.4.1.99
   2 Sucrose <-> D-Glucose + 1F-beta-D-Fructosylsucrose  (cytosol)
   Genes: 1114972_._3_._peg_._1528
Subsystem: fructan biosynthesis

1. glycerol transport in/out via diffusion reversible
   Glycerol [cytosol] <-> Glycerol [extracellular]
   Genes: 1114972_._3_._peg_._1862
Subsystem: glycerol degradation I

1. ATP:3'-dephospho-CoA 5-triphosphoribosyltransferase, EC 2.4.2.52, 2.7.8.25
   ATP + Dephospho-CoA <-> Adenine + 2'-(5''-triphosphoribosyl)-3'-dephospho-CoA  (cytosol)
   Genes: 1114972_._3_._peg_._2132
Subsystem: citrate lyase activation

1. rxn03762, EC 2.5.1.66
   L-Arginine + Glyceraldehyde3-phosphate <-> Phosphate + H+ + L-N2-(2-Carboxyethyl)arginine  (cytosol)
   Genes: 1114972_._3_._peg_._1046 or 1114972_._3_._peg_._2426
Subsystem: Clavulanic acid biosynthesis

1. (S)-3-Hydroxybutanoyl-CoA:NADP+ oxidoreductase, EC 1.1.1.157, 1.1.1.36
   NADP + 3-Hydroxybutanoyl-CoA <-> NADPH + 2 H+ + Acetoacetyl-CoA  (cytosol)
   Genes: 1114972_._3_._peg_._811
Subsystem: acetyl-CoA fermentation to butanoate II

1. acetyl-CoA:acetoacetyl-CoA C-acetyltransferase (thioester-hydrolysing, carboxymethyl-forming), EC 2.3.3.10, 4.1.3.5
   H2O + Acetyl-CoA + Acetoacetyl-CoA -> CoA + H+ + HMG-CoA  (cytosol)
   Genes: 1114972_._3_._peg_._573
Subsystem: Synthesis and degradation of ketone bodies

1. D-glucose transport in via proton symport
   D-Glucose [extracellular] + H+ [extracellular] <-> D-Glucose [cytosol] + H+ [cytosol]
   Genes: 1114972_._3_._peg_._1805 or 1114972_._3_._peg_._465
Subsystem: 1,3-propanediol biosynthesis (engineered)

1. Glutathione: 15-HPETE oxidoreductase, EC 1.11.1.9
   2 GSH + 15(S)-HPETE <-> H2O + Oxidized glutathione + 15(S)-HETE  (cytosol)
   Genes: 1114972_._3_._peg_._2537
2. Glutathione: 5-HPETE oxidoreductase, EC 1.11.1.9
   2 GSH + 5(S)-HPETE <-> H2O + Oxidized glutathione + 5-HETE  (cytosol)
   Genes: 1114972_._3_._peg_._2537
Subsystem: Arachidonic acid metabolism

1. rxn07261, EC 2.7.8.1
   CMP + 2 H+ + Plasmenylethanolamine <-> CDPethanolamine + 1-Alkenyl-2-acylglycerol  (cytosol)
   Genes: 1114972_._3_._peg_._1746
2. CDPethanolamine:1-alkyl-2-acylglycerol ethanolaminephosphotransferase, EC 2.7.8.1
   CDPethanolamine + 1-Alkyl-2-acylglycerol <-> CMP + 2 H+ + 1-Alkyl-2-acylglycerophosphoethanolamine  (cytosol)
   Genes: 1114972_._3_._peg_._1746
Subsystem: Ether lipid metabolism

1. ATP:lipoate adenylyltransferase, EC 2.7.7.63
   ATP + Lipoate <-> PPi + Lipoyl-AMP  (cytosol)
   Genes: 1114972_._3_._peg_._105 or 1114972_._3_._peg_._1921 or 1114972_._3_._peg_._2245
Subsystem: Lipoic acid metabolism

1. UDP galactose:undecaprenyl-phosphate galactose phosphotransferase, EC 2.7.8.6
   UDP-galactose + Undecaprenylphosphate <-> UMP + alpha-D-Galactosyl-diphosphoundecaprenol  (cytosol)
   Genes: 1114972_._3_._peg_._1685
Subsystem: succinoglycan biosynthesis

1. rxn07622, EC 3.7.1.-
   H2O + Dihydrophloroglucinol <-> H+ + 3-Hydroxy-5-oxohexanoate  (cytosol)
   Genes: 1114972_._3_._peg_._1821
Subsystem: Aminobenzoate degradation

1. rxn06905, EC 3.7.1.-
   H2O + 6-Oxo-2-hydroxy-7-(4'-chlorophenyl)-3,8,8-trichloroocta-2E,4E,7E- trienoate <-> H+ + 2-(4'-Chlorophenyl)-3,3-dichloropropenoate + 2-Hydroxy-3-chloropenta-2,4-dienoate  (cytosol)
   Genes: 1114972_._3_._peg_._1821
Subsystem: DDT degradation

1. selenophosphate:L-seryl-tRNASec selenium transferase, EC 2.9.1.1
   H+ + Selenophosphate + L-Seryl-tRNA(Sec) <-> Phosphate + L-Selenocysteinyl-tRNA(Sec)  (cytosol)
   Genes: 1114972_._3_._peg_._791
Subsystem: Selenocompound metabolism

1. L-ascorbate 6-phosphate lactonase, EC 3.1.1.-
   H2O + L-Ascorbate 6-phosphate -> 3-keto-L-gulonate-6-phosphate  (cytosol)
   Genes: 1114972_._3_._peg_._1251 or 1114972_._3_._peg_._1346
2. rxn07493, EC 2.7.7.-, 2.7.7.69
   Phosphate + H+ + GDP-L-galactose <-> GDP + L-Galactose 1-phosphate  (cytosol)
   Genes: 1114972_._3_._peg_._486
Subsystem: Ascorbate and aldarate metabolism

1. trans-3-Chloro-2-propene-1-ol:NAD+ oxidoreductase, EC 1.1.1.1
   NAD + trans-3-Chloro-2-propene-1-ol <-> NADH + H+ + 3-Chloroallyl aldehyde  (cytosol)
   Genes: 1114972_._3_._peg_._139 or 1114972_._3_._peg_._155 or 1114972_._3_._peg_._17 or 1114972_._3_._peg_._1994 or 1114972_._3_._peg_._2604
2. cis-3-Chloro-2-propene-1-ol:NAD+ oxidoreductase, EC 1.1.1.1
   NAD + cis-3-Chloro-2-propene-1-ol <-> NADH + H+ + cis-3-Chloroallyl aldehyde  (cytosol)
   Genes: 1114972_._3_._peg_._139 or 1114972_._3_._peg_._155 or 1114972_._3_._peg_._17 or 1114972_._3_._peg_._1994 or 1114972_._3_._peg_._2604
Subsystem: Chloroalkane and chloroalkene degradation

1. S-Adenosyl-L-methionine:5,7,4'-trihydroxyflavone 4'-O-methyltransferase, EC 2.1.1.75
   S-Adenosyl-L-methionine + Apigenin <-> S-Adenosyl-homocysteine + H+ + Acacetin  (cytosol)
   Genes: 1114972_._3_._peg_._2475
Subsystem: Flavone and flavonol biosynthesis

1. Farnesyl diphosphate:Isopentenyl diphosphate farnesyl cistransferase, EC 2.5.1.-
   Isopentenyldiphosphate + Farnesyldiphosphate -> PPi + H+ + trans,trans,cis-Geranylgeranyl diphosphate  (cytosol)
   Genes: 1114972_._3_._peg_._557
Subsystem: rubber biosynthesis

1. nitrite:NADP+ oxidoreductase, EC 1.7.1.2, 1.7.1.3
   H2O + NADP + Nitrite <-> NADPH + H+ + Nitrate  (cytosol)
   Genes: 1114972_._3_._peg_._1424
Subsystem: Nitrogen metabolism

1. dimethylallyl-diphosphate:leachianone-G 2''-dimethylallyltransferase, EC 2.5.1.71
   DMAPP + Leachianone G <-> PPi + H+ + Sophoraflavanone G  (cytosol)
   Genes: 1114972_._3_._peg_._312
Subsystem: sophoraflavanone G biosynthesis

1. rxn11040, EC 1.1.1.343, 1.1.1.44
   NAD + 6-Phospho-D-gluconate <-> NADH + CO2 + D-Ribulose5-phosphate  (cytosol)
   Genes: 1114972_._3_._peg_._1779 or 1114972_._3_._peg_._1986
Subsystem: heterolactic fermentation

1. rxn03366, EC 1.2.1.-
   H2O + NADP + 5-(2'-Formylethyl)-4,6-dihydroxypicolinate <-> NADPH + 2 H+ + 5-(2'-Carboxyethyl)-4,6-dihydroxypicolinate  (cytosol)
   Genes: 1114972_._3_._peg_._1967
2. rxn03365, EC 1.2.1.-
   H2O + NAD + 5-(2'-Formylethyl)-4,6-dihydroxypicolinate <-> NADH + 2 H+ + 5-(2'-Carboxyethyl)-4,6-dihydroxypicolinate  (cytosol)
   Genes: 1114972_._3_._peg_._1967
Subsystem: Tryptophan metabolism

1. F(1)-ATPase, EC 3.6.3.14, 7.1.2.2
   ADP [cytosol] + Phosphate [cytosol] + 4 H+ [extracellular] <-> H2O [cytosol] + ATP [cytosol] + 3 H+ [cytosol]
   Genes: 1114972_._3_._peg_._2428 and 1114972_._3_._peg_._2429 and 1114972_._3_._peg_._2430 and 1114972_._3_._peg_._2431
Subsystem: ATP biosynthesis

1. S-adenosyl-L-methionine:uroporphyrinogen-III C-methyltransferase, EC 2.1.1.107
   S-Adenosyl-L-methionine + UroporphyrinogenIII <-> S-Adenosyl-homocysteine + H+ + Precorrin 1  (cytosol)
   Genes: 1114972_._3_._peg_._1824
2. S-adenosyl-L-methionine:precorrin-1 C-methyltransferase, EC 2.1.1.107
   S-Adenosyl-L-methionine + Precorrin 1 <-> S-Adenosyl-homocysteine + Precorrin 2  (cytosol)
   Genes: 1114972_._3_._peg_._1824
Subsystem: adenosylcobalamin biosynthesis II (aerobic)

1. alanine racemase, EC 5.1.1.1
   L-Alanine <-> D-Alanine  (cytosol)
   Genes: 1114972_._3_._peg_._1036
2. D-AlanineD-Alanine ligase (ADP-forming), EC 6.3.2.4
   ATP + 2 D-Alanine -> ADP + Phosphate + H+ + Ala-Ala  (cytosol)
Subsystem: D-Alanine metabolism

1. 2-Hydroxy-6-oxo-(2'-aminophenyl)-hexa-2,4-dienoate benzoylhydrolase, EC 3.7.1.-, 3.7.1.13
   H2O + 2-Hydroxy-6-oxo-(2'-aminophenyl)-hexa-2,4-dienoate <-> H+ + Anthranilate + Oxopent-4-enoate  (cytosol)
   Genes: 1114972_._3_._peg_._1821
Subsystem: Dioxin degradation

1. (S)-malate hydro-lyase (fumarate-forming), EC 4.2.1.2
   L-Malate <-> H2O + Fumarate  (cytosol)
   Genes: 1114972_._3_._peg_._2485
Subsystem: Citrate cycle (TCA cycle)

1. CTP:3-deoxy-D-manno-octulosonate cytidylyltransferase, EC 2.7.7.38
   CTP + KDO -> PPi + H+ + CMP-KDO  (cytosol)
   Genes: 1114972_._3_._peg_._556
Subsystem: Lipopolysaccharide biosynthesis

1. D-lactate dehydrogenase, EC 1.1.-.-, 1.1.2.4, 1.1.5.-
   D-Lactate + Ubiquinone-8 -> Pyruvate + Ubiquinol-8  (cytosol)
   Genes: 1114972_._3_._peg_._1318 or 1114972_._3_._peg_._1572 or 1114972_._3_._peg_._562 or 1114972_._3_._peg_._638
Subsystem: superpathway of methylglyoxal degradation

1. dihydronicotinamide adenine dinucleotide-coenzyme Q reductase, EC 1.6.5.2, 1.6.5.3, 1.6.5.9
   NADH + H+ + Ubiquinone-8 -> NAD + Ubiquinol-8  (cytosol)
   Genes: 1114972_._3_._peg_._2214
Subsystem: aerobic respiration I (cytochrome c)

1. 2'-hydroxybiphenyl-2-sulfinate sulfohydrolase, EC 3.13.1.3
   H2O + 2'-Hydroxybiphenyl-2-sulfinate <-> Sulfite + 2-Biphenylol  (cytosol)
   Genes: 1114972_._3_._peg_._2510
Subsystem: dibenzothiophene desulfurization

1. 3-Ketolactose galactohydrolase, EC 3.2.1.23
   H2O + 3-Ketolactose <-> beta-D-Glucose + 3-Keto-beta-D-galactose  (cytosol)
   Genes: 1114972_._3_._peg_._2295
Subsystem: lactose degradation II

1. (3S)-3-Hydroxyacyl-CoA:NAD+ oxidoreductase, EC 1.1.1.35
   NAD + (Hydroxymethylphenyl)succinyl-CoA <-> NADH + H+ + Benzoylsuccinyl-CoA  (cytosol)
   Genes: 1114972_._3_._peg_._811
Subsystem: Toluene degradation

1. violaxanthin-neoxanthin isomerase (epoxide-opening), EC 5.3.99.9
   Violaxanthin <-> Neoxanthin  (cytosol)
   Genes: 1114972_._3_._peg_._1552 or 1114972_._3_._peg_._2471
2. violaxanthin-neoxanthin isomerase (epoxide-opening), EC 5.3.99.9
   9'-cis-Neoxanthin <-> 9-cis-Violaxanthin  (cytosol)
   Genes: 1114972_._3_._peg_._1552 or 1114972_._3_._peg_._2471
Subsystem: Carotenoid biosynthesis

1. (Z)-phenylacetaldehyde-oxime hydro-lyase, EC 4.99.1.7
   (Z)-Phenylacetaldehyde oxime <-> H2O + Benzyl cyanide  (cytosol)
   Genes: 1114972_._3_._peg_._1036
Subsystem: Cyanoamino acid metabolism

1. geranylgeranyl-diphosphate:isopentenyl-diphosphate transtransferase, EC 2.5.1.81
   Isopentenyldiphosphate + Geranylgeranyl diphosphate -> PPi + H+ + pendp  (cytosol)
   Genes: 1114972_._3_._peg_._164 or 1114972_._3_._peg_._165
Subsystem: ophiobolin F biosynthesis

1. Trichloroethanol:NAD+ oxidoreductase, EC 1.1.1.1
   NADH + H+ + Chloral hydrate <-> H2O + NAD + Trichloroethanol  (cytosol)
   Genes: 1114972_._3_._peg_._139 or 1114972_._3_._peg_._155 or 1114972_._3_._peg_._17 or 1114972_._3_._peg_._1994 or 1114972_._3_._peg_._2604
Subsystem: Metabolism of xenobiotics by cytochrome P450

1. CMP-N-acetylneuraminate:alpha-N-acetylneuraminyl-2,3-beta-D-galactoside alpha-2,8-N-acetylneuraminyltransferase, EC 2.4.99.8
   CMP-N-acetylneuraminate + GM3 <-> CMP + H+ + GD3  (cytosol)
   Genes: 1114972_._3_._peg_._332
2. D-Galactosyl-N-acetyl-D-galactosaminyl-(N-acetylneuraminyl)-D- galactosyl-D-glucosylceramide galactohydrolase, EC 3.2.1.23
   H2O + GM1 <-> Galactose + GM2  (cytosol)
   Genes: 1114972_._3_._peg_._2295
Subsystem: Glycosphingolipid biosynthesis - ganglio series

1. 2-Isopentenyl-diphosphate:ATP delta2-isopentenyltransferase, EC 2.5.1.-, 2.5.1.112
   ATP + DMAPP <-> PPi + H+ + Isopentenyl-ATP  (cytosol)
   Genes: 1114972_._3_._peg_._203
2. 2-Isopentenyl-diphosphate:ADP delta2-isopentenyltransferase, EC 2.5.1.-, 2.5.1.112
   ADP + DMAPP <-> PPi + H+ + Isopentenyl-ADP  (cytosol)
   Genes: 1114972_._3_._peg_._203
Subsystem: Zeatin biosynthesis

1. rxn04658, EC 1.2.1.-
   NADPH + H+ + N2-Acetyl-L-aminoadipyl-delta-phosphate -> NADP + Phosphate + N2-Acetyl-L-aminoadipate semialdehyde  (cytosol)
   Genes: 1114972_._3_._peg_._1967
Subsystem: L-lysine biosynthesis V

1. 5'-deoxy-5-fluorocytidine aminohydrolase, EC 3.5.4.5
   H2O + H+ + 5'-Deoxy-5-fluorocytidine <-> NH3 + Doxifluridine  (cytosol)
   Genes: 1114972_._3_._peg_._329
Subsystem: Drug metabolism - other enzymes

1. methyloxaloacetate carboxy-lyase (2-oxobutanoate-forming), EC 4.1.1.3
   CO2 + 2-Oxobutyrate <-> H+ + Methyloxaloacetate  (cytosol)
   Genes: 1114972_._3_._peg_._388
Subsystem: C5-Branched dibasic acid metabolism

1. ATP:Sedoheptulose 7-phosphate 1-phosphotransferase, EC 2.7.1.11
   ATP + Sedoheptulose7-phosphate <-> ADP + H+ + Sedoheptulose 1,7-bisphosphate  (cytosol)
   Genes: 1114972_._3_._peg_._1565 or 1114972_._3_._peg_._185
Subsystem: sedoheptulose bisphosphate bypass

1. dTDP-4-amino-4,6-dideoxy-D-glucose ammonia-lyase(dTDP-3-oxo-4,6-dideoxy-D-glucose-forming), EC 4.3.1.-
   dTDP-4-amino-4,6-dideoxy-D-glucose <-> NH3 + dTDP-3-oxo-4,6-dideoxy-D-glucose  (cytosol)
   Genes: 1114972_._3_._peg_._1153
Subsystem: Polyketide sugar unit biosynthesis

1. D-glucose-6-phosphate:NADP+ 1-oxidoreductase, EC 1.1.1.363, 1.1.1.49
   NADP + D-glucose-6-phosphate <-> NADPH + H+ + 6-phospho-D-glucono-1-5-lactone  (cytosol)
   Genes: 1114972_._3_._peg_._1235 or 1114972_._3_._peg_._2002
Subsystem: pentose phosphate pathway (oxidative branch) I

1. 2-Hydroxy-cyclohexan-1-one amidohydrolase, EC 3.5.2.-
   H2O + epsilon-Caprolactam <-> Epsilcapramine  (cytosol)
   Genes: 1114972_._3_._peg_._64
Subsystem: Caprolactam degradation

1. S-adenosyl-L-methionine:S-adenosyl-L-methionine 3-amino-3-carboxypropyltransferase, EC 2.5.1.43
   3 S-Adenosyl-L-methionine <-> 4 H+ + 3 5-Methylthioadenosine + Nicotianamine  (cytosol)
   Genes: 1114972_._3_._peg_._1450
Subsystem: 2'-deoxymugineic acid phytosiderophore biosynthesis

1. D-Arabinonate hydro-lyase, EC 4.2.1.5
   D-Arabinonate <-> H2O + 2-Dehydro-3-deoxy-D-xylonate  (cytosol)
   Genes: 1114972_._3_._peg_._1579
Subsystem: superpathway of pentose and pentitol degradation

1. 4-methyl-2-oxopentanoate:NAD+ oxidoreductase (CoA-mehtylpropanoylating), EC 1.2.1.25
   NAD + CoA + 4MOP -> NADH + CO2 + Isovaleryl-CoA  (cytosol)
Subsystem: L-leucine degradation I

1. stearate-[acyl-carrier-protein] ligase, EC 6.2.1.20
   ATP + ocdca + ACP -> PPi + AMP + 2 H+ + Octadecanoyl-ACP  (cytosol)
Subsystem: heptadecane biosynthesis

1. UDP-N-acetyl-D-mannosamine:N-acetyl-beta-D-glucosaminyldiphosphoundecaprenol beta-1,4-N-acetylmannosaminyltransferase, EC 2.4.1.187
   UDP-N-acetyl-D-mannosamine + Undecaprenyl diphospho N-acetyl-glucosamine -> UDP + N-Acetyl-beta-D-mannosaminyl-1,4-N-acetyl-D- glucosaminyldiphosphoundecaprenol  (cytosol)
Subsystem: poly(ribitol phosphate) wall teichoic acid biosynthesis I (B. subtilis)

1. UDP-N-acetyl-D-glucosamine:undecaprenyl-phosphate N-acetyl-D-glucosamine phosphotransferase, EC 2.7.8.33
   UDP-N-acetylglucosamine + Undecaprenylphosphate -> UMP + Undecaprenyl diphospho N-acetyl-glucosamine  (cytosol)
Subsystem: enterobacterial common antigen biosynthesis

1. FabH, EC 2.3.1.180
   CoA + CO2 + Acetoacetyl-ACP -> Acetyl-CoA + Malonyl-acyl-carrierprotein-  (cytosol)
Subsystem: Fatty acid biosynthesis